AUG15_reduced_model_CF_ZeLa_P8_Bio145 (LewisLabUCSD/iCHO3K): FRUCTOSE AND MANNOSE METABOLISM
Organism: an organism or community that the file does not name
19 reactions and 25 genes.

1. Fucokinase, EC 2.7.1.52
   atp c10h12n5o13p3 + l-fucose → proton + adp c10h12n5o10p2 + l-fucose 1-phosphate  (cytosol)
   Genes: Fcsk

2. fucose-1-phosphate guanylyltransferase, EC 2.7.7.30
   proton + gtp c10h12n5o14p3 + l-fucose 1-phosphate ⇌ diphosphate + gdp-l-fucose  (cytosol)
   Genes: Fpgt

3. hexokinase (D-mannose:ATP), EC 2.7.1.1, 2.7.1.7
   atp c10h12n5o13p3 + d-mannose → proton + adp c10h12n5o10p2 + d-mannose 6-phosphate  (cytosol)
   Genes: Gck or Hk1 or Hk2 or Hk3 or Hkdc1

4. mannose-6-phosphate isomerase, EC 5.3.1.8
   d-mannose 6-phosphate ⇌ d-fructose 6-phosphate  (cytosol)
   Genes: Mpi

5. phosphofructokinase (UTP-dependent)
   Uridine 5'-triphosphate + d-fructose 6-phosphate → proton + d-fructose 1,6-bisphosphate + udp c9h11n2o12p2  (cytosol)
   Genes: Pfkp or Pfkl or Pfkm or (Pfkp and Pfkl) or (Pfkp and Pfkm) or (Pfkm and Pfkl)

6. 6-phosphofructo-2-kinase, EC 2.7.1.105
   atp c10h12n5o13p3 + d-fructose 6-phosphate → proton + adp c10h12n5o10p2 + d fructose 2 6 bisphosphate c6h10o12p2  (cytosol)
   Genes: Pfkfb1 or Pfkfb3 or Pfkfb4 or Pfkfb2

7. Fructose-2,6-bisphosphate 2-phosphatase, EC 3.1.3.46
   h2o + d fructose 2 6 bisphosphate c6h10o12p2 → phosphate + d-fructose 6-phosphate  (cytosol)
   Genes: Pfkfb1 or Pfkfb3 or Pfkfb4 or Pfkfb2 or Tigar

8. phosphomannomutase, EC 5.4.2.8
   d-mannose 1-phosphate ⇌ d-mannose 6-phosphate  (cytosol)
   Genes: Pmm2 or Pmm1

9. mannose-1-phosphate guanylyltransferase (GDP), EC 2.7.7.22
   proton + gdp c10h12n5o11p2 + d-mannose 1-phosphate → phosphate + gdp-d-mannose  (cytosol)
   Genes: Gmppa or Gmppb

10. GDP-D-mannose dehydratase, EC 4.2.1.47
   gdp-d-mannose → h2o + gdp-4-dehydro-6-deoxy-d-mannose  (cytosol)
   Genes: Gmds

11. GTP:alpha-D-mannose-1-phosphate guanylyltransferase Fructose and mannose metabolism EC:2.7.7.13
   proton + gtp c10h12n5o14p3 + d-mannose 1-phosphate → diphosphate + gdp-d-mannose  (cytosol)
   Genes: Gmppa or Gmppb

12. Glycolysis / Glyconeogenesis EC:2.7.1.1
   itp c10h11n4o14p3 + d-mannose → proton + idp c10h11n4o11p2 + d-mannose 6-phosphate  (cytosol)
   Genes: Hk1 or Hk2 or Hk3

13. Glycolysis / Glyconeogenesis EC:2.7.1.1
   datp c10h12n5o12p3 + d-mannose → proton + dadp c10h12n5o9p2 + d-mannose 6-phosphate  (cytosol)
   Genes: Hk1 or Hk2 or Hk3

14. D-sorbitol reductase, EC 1.1.1.19, 1.1.1.2, 1.1.1.21
   proton + nicotinamide adenine dinucleotide phosphate - reduced + d-glucose → nicotinamide adenine dinucleotide phosphate + Sorbitol  (cytosol)
   Genes: Akr1a1 or Akr1b1

15. D-sorbitol dehydrogenase (D-fructose producing), EC 1.1.1.14, 1.1.1.15
   nicotinamide adenine dinucleotide + Sorbitol → proton + nicotinamide adenine dinucleotide - reduced + d-fructose  (cytosol)
   Genes: Sord

16. hexokinase (D-fructose:ATP), EC 2.7.1.1, 2.7.1.4
   atp c10h12n5o13p3 + d-fructose → proton + adp c10h12n5o10p2 + d-fructose 6-phosphate  (cytosol)
   Genes: Gck or Hk1 or Hk2 or Hk3 or Hkdc1

17. Glycolysis / Glyconeogenesis EC:2.7.1.1
   itp c10h11n4o14p3 + d-fructose → proton + d-fructose 6-phosphate + idp c10h11n4o11p2  (cytosol)
   Genes: Hk1 or Hk2 or Hk3

18. Glycolysis / Glyconeogenesis EC:2.7.1.1
   datp c10h12n5o12p3 + d-fructose → proton + d-fructose 6-phosphate + dadp c10h12n5o9p2  (cytosol)
   Genes: Hk1 or Hk2 or Hk3

19. triokinase, EC 2.7.1.28
   atp c10h12n5o13p3 + d-glyceraldehyde → proton + adp c10h12n5o10p2 + glyceraldehyde 3-phosphate  (cytosol)
   Genes: Tkfc

Genes: Pfkp, Pfkl, Pfkm, Fpgt, Pfkfb1, Pfkfb3, Pfkfb4, Pfkfb2, Tigar, Fcsk, Gmds, Gck, Hk1, Hk2, Hk3, Hkdc1, Gmppa, Gmppb, Mpi, Pmm2, Pmm1, Sord, Akr1a1, Akr1b1, Tkfc